AGORA2 Streptococcus pneumoniae GA47502: Drug metabolism
Organism: Streptococcus pneumoniae GA47502
5 reactions and 3 genes.

1. Chloramphenicol Microbiota nitroreduction
   Chloramphenicol + H+ + NADPH <=> H2O + NADP+ + Nitrosochloramphenicol  (cytosol)
   Genes: 760839.3.638.peg

2. Clonazepam Microbiota nitroreduction
   Clonazepam + 3 H+ + 3 NADPH <=> 7-Aminoclonazepam + 2 H2O + 3 NADP+  (cytosol)
   Genes: 760839.3.638.peg

3. Cytidine Deaminase (Gemcitabine)
   Gemcitabine + H2O + H+ => 2,2-Difluorodeoxyuridine + Ammonium  (cytosol)
   Genes: 760839.3.847.peg

4. B-Galactosidase (Lactulose), Extracellular
   H2O + Lactulose => D-Fructose + D-Galactose  (extracellular space)
   Genes: 760839.3.667_8.peg

5. Nitrazepam Microbiota nitroreduction
   3 H+ + 3 NADPH + Nitrazepam, Benzalin, Neozepam <=> 7-Amino Nitrozepam + 2 H2O + 3 NADP+  (cytosol)
   Genes: 760839.3.638.peg

Genes: 760839.3.638.peg, 760839.3.847.peg, 760839.3.667_8.peg